One subsystem of Path2Models BMID000000141257, a genome-scale metabolic model of Bacillus thuringiensis (strain BMB171): 3 reactions and 2 genes.
The model assigns no subsystems; reactions are grouped by the KEGG pathway of their KEGG reaction, so a group may be only a fragment of its pathway. Arrows are two-way because the pipeline did not curate directions.

- H(+) + CMP + N-acyl-sphingosylphosphocholine <-> N-acylsphingosine + CDP-choline(1-) in the intracellular. CDP-choline:N-acylsphingosine cholinephosphotransferase (EC 2.7.8.3), encoded by BMB171_C0590. KEGG R01891.
- H2O + N-acyl-sphingosylphosphocholine <-> H(+) + N-acylsphingosine + choline phosphate in the intracellular. Sphingomyelin cholinephosphohydrolase (EC 3.1.4.12, 3.1.4.3), encoded by BMB171_C0590 or MetaCyc_GJBQ_679_MONOMER. KEGG R02541.
- N-acylsphingosine + a 1,2-diacyl-sn-glycero-3-phosphocholine <-> N-acyl-sphingosylphosphocholine + 1,2-diacyl-sn-glycerol in the intracellular. ceramide:phosphatidylcholine cholinephosphotransferase (EC 2.7.8.27, 2.7.8.3), encoded by BMB171_C0590. KEGG R08969.

Subsystem: Sphingolipid metabolism